A KEGG organism pathway
Organism: Bacillus sp. WP8 (Prokaryotes > Bacteria > Bacilli > Bacillus)
Projected from a reference pathway through KEGG orthologs, so not all of it need apply to this organism.

Reactions:
  L-Tyrosine => L-Tyrosyl-tRNA(Tyr). ATP + L-Tyrosine + tRNA(Tyr) <=> AMP + Diphosphate + L-Tyrosyl-tRNA(Tyr) (R02918, EC 6.1.1.1). Catalysed by tyrosyl-tRNA synthetase: QR42_13190.
  L-Alanine => L-Alanyl-tRNA. ATP + L-Alanine + tRNA(Ala) <=> AMP + Diphosphate + L-Alanyl-tRNA (R03038, EC 6.1.1.7). Catalysed by alanyl-tRNA synthetase: alaS (QR42_12060).
  L-Arginine => L-Arginyl-tRNA(Arg). ATP + L-Arginine + tRNA(Arg) <=> AMP + Diphosphate + L-Arginyl-tRNA(Arg) (R03646, EC 6.1.1.19). Catalysed by arginyl-tRNA synthetase: argS (QR42_16935).
  L-Asparagine => L-Asparaginyl-tRNA(Asn). ATP + L-Asparagine + tRNA(Asn) <=> AMP + Diphosphate + L-Asparaginyl-tRNA(Asn) (R03648, EC 6.1.1.22). Catalysed by asparaginyl-tRNA synthetase: asnC (QR42_09985).
  L-Asparaginyl-tRNA(Asn) => L-Aspartyl-tRNA(Asn). L-Asparaginyl-tRNA(Asn) + L-Glutamate + Orthophosphate + ADP <=> L-Aspartyl-tRNA(Asn) + L-Glutamine + ATP + H2O (R04212, EC 6.3.5.6). Catalysed by aspartyl-tRNA(Asn)/glutamyl-tRNA(Gln) amidotransferase subunit A: gatA (QR42_03385); aspartyl-tRNA(Asn)/glutamyl-tRNA(Gln) amidotransferase subunit B: QR42_03390; aspartyl-tRNA(Asn)/glutamyl-tRNA(Gln) amidotransferase subunit C: QR42_03380.
  L-Cysteine => L-Cysteinyl-tRNA(Cys). ATP + L-Cysteine + tRNA(Cys) <=> AMP + Diphosphate + L-Cysteinyl-tRNA(Cys) (R03650, EC 6.1.1.16). Catalysed by cysteinyl-tRNA synthetase: QR42_00620.
  L-Glutamate => L-Glutamyl-tRNA(Gln). ATP + L-Glutamate + tRNA(Gln) <=> AMP + Diphosphate + L-Glutamyl-tRNA(Gln) (R03651, EC 6.1.1.24). Catalysed by nondiscriminating glutamyl-tRNA synthetase: QR42_00610.
  Glutaminyl-tRNA => L-Glutamyl-tRNA(Gln). Glutaminyl-tRNA + L-Glutamate + Orthophosphate + ADP <=> L-Glutamyl-tRNA(Gln) + L-Glutamine + ATP + H2O (R03905, EC 6.3.5.7). Catalysed by aspartyl-tRNA(Asn)/glutamyl-tRNA(Gln) amidotransferase subunit A: gatA; aspartyl-tRNA(Asn)/glutamyl-tRNA(Gln) amidotransferase subunit B: QR42_03390; aspartyl-tRNA(Asn)/glutamyl-tRNA(Gln) amidotransferase subunit C: QR42_03380.
  Glycine => Glycyl-tRNA(Gly). ATP + Glycine + tRNA(Gly) <=> AMP + Diphosphate + Glycyl-tRNA(Gly) (R03654, EC 6.1.1.14). Catalysed by glycyl-tRNA synthetase alpha chain: QR42_11405; glycyl-tRNA synthetase beta chain: QR42_11400.
  L-Histidine => L-Histidyl-tRNA(His). ATP + L-Histidine + tRNA(His) <=> AMP + Diphosphate + L-Histidyl-tRNA(His) (R03655, EC 6.1.1.21). Catalysed by histidyl-tRNA synthetase: QR42_12140.
  L-Isoleucine => L-Isoleucyl-tRNA(Ile). ATP + L-Isoleucine + tRNA(Ile) <=> AMP + Diphosphate + L-Isoleucyl-tRNA(Ile) (R03656, EC 6.1.1.5). Catalysed by isoleucyl-tRNA synthetase: ileS (QR42_07370).
  L-Leucine => L-Leucyl-tRNA. ATP + L-Leucine + tRNA(Leu) <=> AMP + Diphosphate + L-Leucyl-tRNA (R03657, EC 6.1.1.4). Catalysed by leucyl-tRNA synthetase: QR42_13460.
  L-Lysine => L-Lysyl-tRNA. ATP + L-Lysine + tRNA(Lys) <=> AMP + Diphosphate + L-Lysyl-tRNA (R03658, EC 6.1.1.6). Catalysed by lysyl-tRNA synthetase, class II: QR42_00485.
  L-Methionine => L-Methionyl-tRNA. ATP + L-Methionine + tRNA(Met) <=> AMP + Diphosphate + L-Methionyl-tRNA (R03659, EC 6.1.1.10). Catalysed by methionyl-tRNA synthetase: QR42_00255.
  L-Methionyl-tRNA + 10-Formyltetrahydrofolate <=> Tetrahydrofolate + N-Formylmethionyl-tRNA (R03940, EC 2.1.2.9). Catalysed by methionyl-tRNA formyltransferase: QR42_07520.
  L-Phenylalanine => L-Phenylalanyl-tRNA(Phe). ATP + L-Phenylalanine + tRNA(Phe) <=> AMP + Diphosphate + L-Phenylalanyl-tRNA(Phe) (R03660, EC 6.1.1.20). Catalysed by phenylalanyl-tRNA synthetase alpha chain: pheS (QR42_12730); phenylalanyl-tRNA synthetase beta chain: QR42_12725.
  L-Proline => L-Prolyl-tRNA(Pro). ATP + L-Proline + tRNA(Pro) <=> AMP + Diphosphate + L-Prolyl-tRNA(Pro) (R03661, EC 6.1.1.15). Catalysed by prolyl-tRNA synthetase: QR42_01260, QR42_07940.
  L-Serine => L-Seryl-tRNA(Ser). ATP + L-Serine + tRNA(Ser) <=> AMP + Diphosphate + L-Seryl-tRNA(Ser) (R03662, EC 6.1.1.11). Catalysed by seryl-tRNA synthetase: QR42_00095.
  L-Threonine => L-Threonyl-tRNA(Thr). ATP + L-Threonine + tRNA(Thr) <=> AMP + Diphosphate + L-Threonyl-tRNA(Thr) (R03663, EC 6.1.1.3). Catalysed by threonyl-tRNA synthetase: QR42_03925, QR42_12810.
  L-Tryptophan => L-Tryptophanyl-tRNA(Trp). ATP + L-Tryptophan + tRNA(Trp) <=> AMP + Diphosphate + L-Tryptophanyl-tRNA(Trp) (R03664, EC 6.1.1.2). Catalysed by tryptophanyl-tRNA synthetase: QR42_05520.
  L-Valine => L-Valyl-tRNA(Val). ATP + L-Valine + tRNA(Val) <=> AMP + Diphosphate + L-Valyl-tRNA(Val) (R03665, EC 6.1.1.9). Catalysed by valyl-tRNA synthetase: valS (QR42_12390).
  L-Aspartate => L-Aspartyl-tRNA(Asp). tRNA(Asp) + L-Aspartate + ATP <=> L-Aspartyl-tRNA(Asp) + Diphosphate + AMP (R05577, EC 6.1.1.12). Catalysed by aspartyl-tRNA synthetase: aspS (QR42_12135).
  L-Glutamate => L-Glutamyl-tRNA(Glu). tRNA(Glu) + L-Glutamate + ATP <=> L-Glutamyl-tRNA(Glu) + Diphosphate + AMP (R05578, EC 6.1.1.24). Catalysed by nondiscriminating glutamyl-tRNA synthetase: QR42_00610.
  L-Serine => L-Seryl-tRNA(Sec). ATP + L-Serine + tRNA(Sec) <=> AMP + Diphosphate + L-Seryl-tRNA(Sec) (R08218, EC 6.1.1.11). Catalysed by seryl-tRNA synthetase: QR42_00095.

Other genes on the map:
  QR42_00050: tRNA-Ala [K14218]
  QR42_00170: tRNA-Ala [K14218]
  QR42_00545: tRNA-Ala [K14218]
  QR42_13815: tRNA-Ala [K14218]
  QR42_13920: tRNA-Ala [K14218]
  QR42_00535: tRNA-Arg [K14219]
  QR42_02940: tRNA-Arg [K14219]
  QR42_12560: tRNA-Arg [K14219]
  QR42_13825: tRNA-Arg [K14219]
  QR42_15620: tRNA-Arg [K14219]
  QR42_00965: tRNA-Asn [K14220]
  QR42_02695: tRNA-Asn [K14220]
  QR42_04255: tRNA-Asn [K14220]
  QR42_13765: tRNA-Asn [K14220]
  QR42_02970: tRNA-Asp [K14221]
  QR42_04280: tRNA-Asp [K14221]
  QR42_13790: tRNA-Asp [K14221]
  QR42_18415: tRNA-Asp [K14221]
  QR42_04320: tRNA-Cys [K14222]
  QR42_01035: tRNA-Gln [K14223]
  QR42_02710: tRNA-Gln [K14223]
  QR42_04310: tRNA-Gln [K14223]
  QR42_11150: tRNA-Gln [K14223]
  QR42_00390: tRNA-Glu [K14224]
  QR42_01015: tRNA-Glu [K14224]
  QR42_02705: tRNA-Glu [K14224]
  QR42_04265: tRNA-Glu [K14224]
  QR42_13755: tRNA-Glu [K14224]
  QR42_18420: tRNA-Glu [K14224]
  QR42_00525: tRNA-Gly [K14225]
  QR42_02945: tRNA-Gly [K14225]
  QR42_04315: tRNA-Gly [K14225]
  QR42_04445: tRNA-Gly [K14225]
  QR42_13775: tRNA-Gly [K14225]
  QR42_13835: tRNA-Gly [K14225]
  QR42_04305: tRNA-His [K14226]
  QR42_13780: tRNA-His [K14226]
  QR42_00045: tRNA-Ile [K14227]
  QR42_00165: tRNA-Ile [K14227]
  QR42_13770: tRNA-Ile [K14227]
  QR42_00520: tRNA-Leu [K14228]
  QR42_00530: tRNA-Leu [K14228]
  QR42_02720: tRNA-Leu [K14228]
  QR42_02725: tRNA-Leu [K14228]
  QR42_04325: tRNA-Leu [K14228]
  QR42_04330: tRNA-Leu [K14228]
  QR42_13830: tRNA-Leu [K14228]
  QR42_13840: tRNA-Leu [K14228]
  QR42_00515: tRNA-Lys [K14229]
  QR42_02715: tRNA-Lys [K14229]
  QR42_13845: tRNA-Lys [K14229]
  QR42_18425: tRNA-Lys [K14229]
  QR42_00385: tRNA-Met [K14230]
  QR42_02965: tRNA-Met [K14230]
  QR42_04275: tRNA-Met [K14230]
  QR42_13795: tRNA-Met [K14230]
  QR42_13805: tRNA-Met [K14230]
  QR42_13810: tRNA-Met [K14230]
  QR42_04285: tRNA-Phe [K14231]
  QR42_13785: tRNA-Phe [K14231]
  QR42_18410: tRNA-Phe [K14231]
  QR42_00540: tRNA-Pro [K14232]
  QR42_13820: tRNA-Pro [K14232]
  QR42_00105: tRNA-Ser [K14233]
  QR42_02700: tRNA-Ser [K14233]
  QR42_04260: tRNA-Ser [K14233]
  QR42_13760: tRNA-Ser [K14233]
  QR42_13800: tRNA-Ser [K14233]
  QR42_00510: tRNA-Thr [K14234]
  QR42_00970: tRNA-Thr [K14234]
  QR42_01025: tRNA-Thr [K14234]
  QR42_04290: tRNA-Thr [K14234]
  QR42_13850: tRNA-Thr [K14234]
  QR42_04300: tRNA-Trp [K14235]
  QR42_01030: tRNA-Tyr [K14236]
  QR42_04295: tRNA-Tyr [K14236]
  QR42_00505: tRNA-Val [K14237]
  QR42_01020: tRNA-Val [K14237]
  QR42_04270: tRNA-Val [K14237]
  QR42_05770: tRNA-Val [K14237]
  QR42_13855: tRNA-Val [K14237]

Name of this pathway: Aminoacyl-tRNA biosynthesis - Bacillus sp. WP8
KEGG pathway bacw00970
Class: Genetic Information Processing > Translation
